Vancomycin resistance - Listeria monocytogenes 07PF0776 (serotype 4b)
KEGG pathway lmp01502
Organism: Listeria monocytogenes 07PF0776 (serotype 4b) (Prokaryotes > Bacteria > Bacilli > Listeria)
Projected from a reference pathway through KEGG orthologs, so not all of it need apply to this organism.
Class: Human Diseases > Drug resistance: antimicrobial

Vancomycin (VCM) is a glycopeptide antibiotic agent that inhibits the synthesis of peptidolgycan in the production of bacterial cell walls. It is active in most Gram-positive bacteria and acts by binding to the D-Ala-D-Ala C-terminus of pentapeptide, thus blocking the addition of subunits to the peptidoglycan backbone. The resistance to VCM was first described among enterococci in the late 1980s in Europe. Subsequently, vancomycin-resistant enteococci (VRE) have been observed in many countries. The genes encoding resistance are carried on plasmids that can tranfer themselves from cell to cell and on tranponsons that can jump from plamids to the chromosome. Up to now, at least six resistance operon types are characterized, namely VanA, VanB, VanC, VanD, VanE and VanG. The VanA and VanB operons are detected on plasmids or in the chromosome, whereas the rest are found in the chromosome. In addition, Streptomyces, which is non-pathogenic, non-glycopeptide-producing actinomycete, also shows high-level resistance to VCM. In Streptomyces, novel genes (vanK and vanJ) are characterized with no counterparts found in the resistance clusters of pathogenic bacteria. The expression of vancomycin resistance pathway is induced by the VanS-VanR two component system, and D-Ala-D-Lac or D-Ala-D-Ser dipsipeptides are formed in place of D-Ala-D-Ala dipeptide. Thus, VCM cannot bind to pentadepsipeptide[D-Lac] or pentadepsipeptide[D-Ser]. The D-Ala-D-Lac variation shows high levels of resistance to VCM, especially in VanA type, wheras the D-Ala-D-Ser variation shows low levels of resistance. The modified pepidoglycan can interact with cross-linking enzymes (PBPs), thus cell wall is successfully formed.

## Genes
* ddl (MUO_04535): D-alanyl-alanine synthetase A [K01921; EC 6.3.2.4]
* MUO_04695: alanine racemase [K01775; EC 5.1.1.1]
* MUO_04540: UDP-N-acetylmuramoyl-tripeptide--D-alanyl-D-alanine ligase [K01929; EC 6.3.2.10]
* mraY (MUO_10455): phospho-N-acetylmuramoyl-pentapeptide-transferase [K01000; EC 2.7.8.13]
* murG (MUO_10445): undecaprenyldiphospho-muramoylpentapeptide beta-N-acetylglucosaminyltransferase [K02563; EC 2.4.1.227]
* MUO_09520: D-alanyl-D-alanine carboxypeptidase [K07260; EC 3.4.17.14]
